C_beijerinckii_791 (DriesClose/Validation-PaRMMoSaHN): melatonin degradation II
Organism: an organism or community that the file does not name
18 reactions and 2 genes.

reaction | equation | compartment | EC | gene rule | PMID
rxn01564_c0: Tryptamine:oxygen oxidoreductase(deaminating)(flavin-containing) | H2O + O2 + Tryptamine => H2O2 + NH3 + Indoleacetaldehyde | cytosol | 1.4.3.4, 1.4.3.9 | HFBJIN_13560 or HFBJIN_20860 | -
rxn01715_c0: Tyramine:oxygen oxidoreductase(deaminating)(flavin-containing) | H2O + O2 + Tyramine => H2O2 + NH3 + 4-Hydroxyphenylacetaldehyde | cytosol | 1.4.3.4, 1.4.3.9 | HFBJIN_13560 or HFBJIN_20860 | -
rxn01833_c0: Aminoacetone:oxygen oxidoreductase(deaminating)(flavin-containing) | H2O + O2 + Aminoacetone => H2O2 + NH3 + 2-Oxopropanal | cytosol | 1.4.3.4, 1.4.3.9 | HFBJIN_13560 or HFBJIN_20860 | -
rxn01836_c0: 4-[(1R)-2-Amino-1-hydroxyethyl]-1,2-benzenediol:oxygen oxidoreductase(deaminating)(flavin-containing) | H2O + O2 + Arterenol => H2O2 + NH3 + 3,4-Dihydroxymandelaldehyde | cytosol | 1.4.3.4, 1.4.3.9 | HFBJIN_13560 or HFBJIN_20860 | -
rxn01903_c0: Phenethylamine:oxygen oxidoreductase (deaminating) | H2O + O2 + Phenethylamine => H2O2 + NH3 + alpha-Tolualdehyde | cytosol | 1.4.3.4, 1.4.3.9 | HFBJIN_13560 or HFBJIN_20860 | -
rxn02081_c0: 5-Hydroxytryptamine:oxygen oxidoreductase(deaminating)(flavin-containing) | H2O + O2 + Serotonin => H2O2 + NH3 + 5-Hydroxyindoleacetaldehyde | cytosol | 1.4.3.4, 1.4.3.9 | HFBJIN_13560 or HFBJIN_20860 | -
rxn02087_c0: 4-[(1R)-1-Hydroxy-2-(methylamino)ethyl]-1,2-benzenediol:oxygen oxidoreductase(deaminating)(flavin-containing) | H2O + O2 + L-Adrenaline => H2O2 + Methanamine + 3,4-Dihydroxymandelaldehyde | cytosol | 1.4.3.4, 1.4.3.9 | HFBJIN_13560 or HFBJIN_20860 | -
rxn02826_c0: N-Acetylputrescine:oxygen oxidoreductase(deaminating)(flavin-containing) | H2O + O2 + N-Acetylputrescine => H2O2 + NH3 + N4-Acetylaminobutanal | cytosol | 1.4.3.4, 1.4.3.9 | HFBJIN_13560 or HFBJIN_20860 | -
rxn02993_c0: 4-(2-Aminoethyl)-1,2-benzenediol:oxygen oxidoreductase(deaminating)(flavin-containing) | H2O + O2 + Dopamine => H2O2 + NH3 + Protocatechuatealdehyde | cytosol | 1.4.3.4, 1.4.3.9 | HFBJIN_13560 or HFBJIN_20860 | -
rxn03195_c0: N-Methylhistamine:oxygen oxidoreductase (deaminating) (copper-containing) | H2O + O2 + 3-Methylhistamine => H2O2 + NH3 + Methylimidazoleacetaldehyde | cytosol | 1.4.3.4, 1.4.3.9 | HFBJIN_13560 or HFBJIN_20860 | -
rxn03342_c0: 3-Methoxytyramine:oxygen oxidoreductase (deaminating) (copper-containing) | H2O + O2 + 3-Methoxytyramine => H2O2 + NH3 + 3-Methoxy-4-hydroxyphenylacetaldehyde | cytosol | 1.4.3.4, 1.4.3.9 | HFBJIN_13560 or HFBJIN_20860 | -
rxn03345_c0: L-Normetanephrine:oxygen oxidoreductase (deaminating) (copper-containing) | H2O + O2 + L-Normetanephrine => H2O2 + NH3 + 3-Methoxy-4-hydroxyphenylglycolaldehyde | cytosol | 1.4.3.4, 1.4.3.9 | HFBJIN_13560 or HFBJIN_20860 | -
rxn03346_c0: L-Metanephrine:oxygen oxidoreductase (deaminating) (flavin-containing) | H2O + O2 + L-Metanephrine => H2O2 + Methanamine + 3-Methoxy-4-hydroxyphenylglycolaldehyde | cytosol | 1.4.3.4, 1.4.3.9 | HFBJIN_13560 or HFBJIN_20860 | -
rxn03358_c0: 3-Hydroxykynurenamine:oxygen oxidoreductase(deaminating)(flavin-containing) | O2 + 3-Hydroxykynurenamine => H2O2 + NH3 + Quinoline-4,8-diol | cytosol | 1.4.3.4, 1.4.3.9 | HFBJIN_13560 or HFBJIN_20860 | -
rxn03359_c0: 5-Hydroxykynurenamine:oxygen oxidoreductase(deaminating)(flavin-containing) | O2 + 5-Hydroxykynurenamine => H2O2 + NH3 + Quinoline-4,6-diol | cytosol | 1.4.3.4, 1.4.3.9 | HFBJIN_13560 or HFBJIN_20860 | -
rxn11875_c0: didemethylcitalopram:oxygen oxidoreductase(deaminating)(flavin-containing) | H2O + O2 + Didemethylcitalopram => H2O2 + NH3 + Citalopram aldehyde | cytosol | 1.4.3.4, 1.4.3.9 | HFBJIN_13560 or HFBJIN_20860 | -
rxn12038_c0: Citalopram:oxygen oxidoreductase(deaminating)(flavin-containing) | H2O + O2 + Citalopram => H2O2 + Citalopram aldehyde + (CH3)2NH | cytosol | 1.4.3.4, 1.4.3.9 | HFBJIN_13560 or HFBJIN_20860 | -
rxn12039_c0: Demethylcitalopram:oxygen oxidoreductase(deaminating)(flavin-containing) | H2O + O2 + Demethylcitalopram => H2O2 + Methanamine + Citalopram aldehyde | cytosol | 1.4.3.4, 1.4.3.9 | HFBJIN_13560 or HFBJIN_20860 | -

Genes: HFBJIN_13560, HFBJIN_20860